MAGs_co_8030 (ParkinsonLab/ChickenGIT_modeling): L-tryptophan biosynthesis
Organism: an organism or community that the file does not name
3 reactions and 4 genes.

1. 1-(2-Carboxyphenylamino)-1-deoxy-D-ribulose-5-phosphate carboxy-lyase(cyclizing) (rxn02507_c0), EC 4.1.1.48
   H+ + 1-(2-carboxyphenylamino)-1-deoxyribulose 5-phosphate -> CO2 + H2O + Indoleglycerol phosphate  (cytosol)
   Genes: MAGs_co_8030_fna92_5018_4251
   KEGG R03508; MetaNetX MNXR100814

2. (1S,2R)-1-C-(indol-3-yl)glycerol 3-phosphate D-glyceraldehyde-3-phosphate-lyase (rxn01682_c0), EC 4.2.1.20
   Indoleglycerol phosphate <-> indol + Glyceraldehyde3-phosphate  (cytosol)
   Genes: MAGs_co_8030_fna92_2475_1753 and MAGs_co_8030_fna92_3640_2492
   KEGG R02340; MetaNetX MNXR99889

3. L-serine hydro-lyase (adding indole; L-tryptophan-forming) (rxn00474_c0), EC 4.2.1.20
   L-Serine + indol -> H2O + L-Tryptophan  (cytosol)
   Genes: MAGs_co_8030_fna92_2475_1753 and MAGs_co_8030_fna92_3649_2471
   KEGG R00674; MetaNetX MNXR104946

Genes: MAGs_co_8030_fna92_2475_1753, MAGs_co_8030_fna92_3649_2471, MAGs_co_8030_fna92_3640_2492, MAGs_co_8030_fna92_5018_4251